The Consensus Genome-Scale Metabolic Model of Yeast (ModelSEED/ModelSEEDDatabase): Vitamin B6 metabolism
Organism: an organism or community that the file does not name
8 reactions and 4 genes.

- 4-(phosphonooxy)-L-threonine + H2O -> 4-hydroxy-L-threonine + phosphate in the cytoplasm. 4-hydroxy-L-threonine synthase (EC 4.2.3.1), encoded by COBRAProtein119. PMID 8082795. KEGG R05086; MetaNetX MNXR95024.
- 3-phospho-hydroxypyruvate + L-glutamate -> 2-oxoglutarate + 3-phospho-serine in the cytoplasm. phosphoserine transaminase (EC 2.6.1.52), encoded by COBRAProtein814. PMID 8017107. KEGG R04173; MetaNetX MNXR103225.
- H2O + oxygen + pyridoxamine 5'-phosphate -> ammonium + hydrogen peroxide + pyridoxal 5'-phosphate in the cytoplasm. pyridoxamine 5'-phosphate oxidase (EC 1.4.3.5), encoded by COBRAProtein45. MetaNetX MNXR103355.
- oxygen + pyridoxine 5'-phosphate <-> hydrogen peroxide + pyridoxal 5'-phosphate in the cytoplasm. pyridoxine 5'-phosphate oxidase (EC 1.4.3.5), encoded by COBRAProtein45. KEGG R00278; MetaNetX MNXR102438.
- oxygen + pyridoxine -> hydrogen peroxide + pyridoxal in the cytoplasm. pyridoxine oxidase (EC 1.4.3.5), encoded by COBRAProtein45. KEGG R01711; MetaNetX MNXR103363.
- ammonium + 2 H2O + 0.5 oxygen + pyridoxal -> 2 hydrogen peroxide + pyridoxamine in the cytoplasm. pyridoxal oxidase (EC 1.4.3.5), encoded by COBRAProtein45. MetaNetX MNXR103365.
- H2O + O-phospho-L-homoserine -> L-threonine + phosphate in the cytoplasm. threonine synthase (EC 4.2.3.1), encoded by COBRAProtein119. PMID 8082795. KEGG R01466; MetaNetX MNXR104846.
- ATP + pyridoxine -> ADP + H+ + pyridoxine 5'-phosphate in the cytoplasm. pyridoxine kinase (EC 2.7.1.35), encoded by COBRAProtein241. MetaNetX MNXR103362.